1496.5983.PATRIC.KEGGprot.bhi (csbl/cdifficile_diet_interactions): Pantothenate and CoA biosynthesis
Organism: an organism or community that the file does not name
13 reactions and 13 genes.
The model file names no subsystems; reactions are grouped by the subsystem or pathway that their identifiers have in BiGG, VMH, KEGG or MetaCyc, so a group may be only a fragment of its pathway.
Gene identifiers with a prefix, such as ahg:AHOG_18560, appear to be sequence matches in KEGG and can belong to other species.

reaction | equation | compartment | EC | gene rule | PMID
CoA:apo-[acyl-carrier-protein] pantetheinephosphotransferase | apo-ACP + CoA ⇌ Adenosine 3-5-bisphosphate + ACP | cytosol | 2.7.8.-, 2.7.8.7 | ahg:AHOG_18560 or cdc:CD196_3256 | -
ATP:pantothenate 4'-phosphotransferase | Pantetheine + ATP ⇌ Phosphopantetheine + ADP + H+ | cytosol | 2.7.1.33, 2.7.1.34 | cdc:CD196_3346 | -
Pantetheine-Phosphate Adenylyltransferase | ATP + Phosphopantetheine → PPi + Dephospho-CoA | cytosol | 2.7.7.3 | cdf:CD630_25580 | -
Dephospho-Coa Kinase | ATP + Dephospho-CoA → ADP + CoA + H+ | cytosol | 2.7.1.24 | cdf:CD630_11290 | -
ATP:pantothenate 4'-phosphotransferase | PAN + ATP ⇌ 4-phosphopantothenate + ADP + H+ | cytosol | 2.7.1.33 | cdc:CD196_3346 | -
(R)-4'-Phosphopantothenate:L-Cysteine Ligase | 4-phosphopantothenate + CTP + L-Cysteine → PPi + CMP + 2 H+ + (R)-4'-Phosphopantothenoyl-L-cysteine | cytosol | 6.3.2.5 | gac:GACE_1883 or cdf:CD630_25870 | -
ATP:pantothenate 4'-phosphotransferase | N-Pantothenoylcysteine + ATP ⇌ (R)-4'-Phosphopantothenoyl-L-cysteine + ADP + H+ | cytosol | 2.7.1.33 | cdc:CD196_3346 | -
N-[(R)-4'-Phosphopantothenoyl]-L-cysteine carboxy-lyase | (R)-4'-Phosphopantothenoyl-L-cysteine + H+ → CO2 + Phosphopantetheine | cytosol | 4.1.1.36 | gac:GACE_1883 or cdf:CD630_25870 | -
Acetolactate Synthase | 2 Pyruvate + H+ → ALCTT + CO2 | cytosol | 2.2.1.6 | cdc:CD196_1437 | -
2,3-Dihydroxy-3-Methylbutanoate:Nadp+ Oxidoreductase (Isomerizing) | NADPH + H+ + ALCTT ⇌ NADP + 2,3-Dihydroxy-isovalerate | cytosol | 1.1.1.86 | cdc:CD196_1436 | -
2,3-Dihydroxy-3-methylbutanoate hydro-lyase | 2,3-Dihydroxy-isovalerate → H2O + 3-Methyl-2-oxobutanoate | cytosol | 4.2.1.9 | cdf:CD630_20140 or cdc:CD196_1884 | -
3-CH3-2-OXOBUTANOATE-OH-CH3-XFER-RXN | 3-Methyl-2-oxobutanoate + H2O + 5-10-Methylenetetrahydrofolate ⇌ 2-Dehydropantoate + Tetrahydrofolate | cytosol | 2.1.2.11 | cdf:CD630_15130 | -
(R)-Pantoate:NADP+ 2-oxidoreductase | NADP + Pantoate ⇌ NADPH + H+ + 2-Dehydropantoate | cytosol | 1.1.1.169 | cdc:CD196_0201 | -

Genes: cdf:CD630_11290, cdf:CD630_15130, ahg:AHOG_18560, cdc:CD196_3256, cdc:CD196_3346, gac:GACE_1883, cdf:CD630_25870, cdc:CD196_1437, cdf:CD630_20140, cdc:CD196_1884, cdc:CD196_0201, cdc:CD196_1436, cdf:CD630_25580